ecModel_batch (SysBioChalmers/EnzymeConstrained_humanModels): Tricarboxylic acid cycle and glyoxylate/dicarboxylate metabolism
Organism: Homo sapiens
172 reactions and 54 genes.

1. HMR_8777
   H+ + hydroxypyruvate → CO2 + glycolaldehyde  (mitochondria)

2. (arm)
   glycolaldehyde + H2O + NAD+ → pmet_HMR_8778  (mitochondria)
   Genes: ALDH3A2 or ALDH2 or ALDH1B1 or ALDH9A1 or ALDH7A1

3. (No1)
   7.9365e-05 prot_P51648 [extracellular] + pmet_HMR_8778 [mitochondria] → glycolate [mitochondria] + 2 H+ [mitochondria] + NADH [mitochondria]
   Genes: ALDH3A2

4. (No2)
   7.9365e-05 prot_P05091 [extracellular] + pmet_HMR_8778 [mitochondria] → glycolate [mitochondria] + 2 H+ [mitochondria] + NADH [mitochondria]
   Genes: ALDH2

5. (No3)
   7.9365e-05 prot_P30837 [extracellular] + pmet_HMR_8778 [mitochondria] → glycolate [mitochondria] + 2 H+ [mitochondria] + NADH [mitochondria]
   Genes: ALDH1B1

6. (No4)
   7.9365e-05 prot_P49189 [extracellular] + pmet_HMR_8778 [mitochondria] → glycolate [mitochondria] + 2 H+ [mitochondria] + NADH [mitochondria]
   Genes: ALDH9A1

7. (No5)
   7.9365e-05 prot_P49419 [extracellular] + pmet_HMR_8778 [mitochondria] → glycolate [mitochondria] + 2 H+ [mitochondria] + NADH [mitochondria]
   Genes: ALDH7A1

8. (No1)
   H+ [cytosol] + hydroxypyruvate [cytosol] + NADPH [cytosol] + 4.2735e-06 prot_Q9UBQ7 [extracellular] → glycerate [cytosol] + NADP+ [cytosol]
   Genes: GRHPR

9. (arm)
   glycolate + O2 → pmet_HMR_7706  (peroxisome)
   Genes: HAO1 or HAO2

10. (No1)
   8.9031e-06 prot_Q9UJM8 [extracellular] + pmet_HMR_7706 [peroxisome] → glyoxalate [peroxisome] + H2O2 [peroxisome]
   Genes: HAO1

11. (arm)
   glyoxalate + H2O + O2 → pmet_HMR_7704  (peroxisome)
   Genes: HAO1 or HAO2

12. (No1)
   5.9102e-05 prot_Q9UJM8 [extracellular] + pmet_HMR_7704 [peroxisome] → H+ [peroxisome] + H2O2 [peroxisome] + oxalate [peroxisome]
   Genes: HAO1

13. (No2)
   5.9102e-05 prot_Q9NYQ3 [extracellular] + pmet_HMR_7704 [peroxisome] → H+ [peroxisome] + H2O2 [peroxisome] + oxalate [peroxisome]
   Genes: HAO2

14. (No2)
   8.9031e-06 prot_Q9NYQ3 [extracellular] + pmet_HMR_7706 [peroxisome] → glyoxalate [peroxisome] + H2O2 [peroxisome]
   Genes: HAO2

15. (No1)
   ATP [cytosol] + D-xylulose [cytosol] + 2.5025e-05 prot_P50053 [extracellular] → ADP [cytosol] + D-xylulose-1-phosphate [cytosol] + H+ [cytosol]
   Genes: KHK

16. (arm)
   D-xylulose-1-phosphate → pmet_HMR_8773  (cytosol)
   Genes: ALDOC or ALDOB or ALDOA or LOC112694756

17. (No1)
   4.6529e-06 prot_P09972 [extracellular] + pmet_HMR_8773 [cytosol] → DHAP [cytosol] + glycolaldehyde [cytosol]
   Genes: ALDOC

18. (reversible) (arm)
   DHAP + glycolaldehyde → pmet_HMR_8773_REV  (cytosol)
   Genes: ALDOC or ALDOB or ALDOA or LOC112694756

19. (reversible) (No1)
   4.6529e-06 prot_P09972 [extracellular] + pmet_HMR_8773_REV [cytosol] → D-xylulose-1-phosphate [cytosol]
   Genes: ALDOC

20. (reversible) (No2)
   4.6529e-06 prot_P05062 [extracellular] + pmet_HMR_8773_REV [cytosol] → D-xylulose-1-phosphate [cytosol]
   Genes: ALDOB

21. (reversible) (No3)
   4.6529e-06 prot_P04075 [extracellular] + pmet_HMR_8773_REV [cytosol] → D-xylulose-1-phosphate [cytosol]
   Genes: ALDOA

22. (arm)
   glycolaldehyde + H2O + NAD+ → pmet_HMR_8775  (cytosol)
   Genes: ALDH3B1 or ALDH3A2 or ALDH3A1 or ALDH3B2 or ALDH9A1 or ALDH7A1 or ALDH1A3

23. (No1)
   6.132e-06 prot_P43353 [extracellular] + pmet_HMR_8775 [cytosol] → glycolate [cytosol] + 2 H+ [cytosol] + NADH [cytosol]
   Genes: ALDH3B1

24. (No2)
   7.9365e-05 prot_P51648 [extracellular] + pmet_HMR_8775 [cytosol] → glycolate [cytosol] + 2 H+ [cytosol] + NADH [cytosol]
   Genes: ALDH3A2

25. (No3)
   6.132e-06 prot_P30838 [extracellular] + pmet_HMR_8775 [cytosol] → glycolate [cytosol] + 2 H+ [cytosol] + NADH [cytosol]
   Genes: ALDH3A1

26. (No4)
   6.132e-06 prot_P48448 [extracellular] + pmet_HMR_8775 [cytosol] → glycolate [cytosol] + 2 H+ [cytosol] + NADH [cytosol]
   Genes: ALDH3B2

27. (No5)
   7.9365e-05 prot_P49189 [extracellular] + pmet_HMR_8775 [cytosol] → glycolate [cytosol] + 2 H+ [cytosol] + NADH [cytosol]
   Genes: ALDH9A1

28. (No6)
   7.9365e-05 prot_P49419 [extracellular] + pmet_HMR_8775 [cytosol] → glycolate [cytosol] + 2 H+ [cytosol] + NADH [cytosol]
   Genes: ALDH7A1

29. (No7)
   6.132e-06 prot_P47895 [extracellular] + pmet_HMR_8775 [cytosol] → glycolate [cytosol] + 2 H+ [cytosol] + NADH [cytosol]
   Genes: ALDH1A3

30. (No2)
   4.6529e-06 prot_P05062 [extracellular] + pmet_HMR_8773 [cytosol] → DHAP [cytosol] + glycolaldehyde [cytosol]
   Genes: ALDOB

31. (No3)
   4.6529e-06 prot_P04075 [extracellular] + pmet_HMR_8773 [cytosol] → DHAP [cytosol] + glycolaldehyde [cytosol]
   Genes: ALDOA

32. (No1)
   glyoxalate [mitochondria] + H+ [mitochondria] + NADPH [mitochondria] + 3.3029e-06 prot_Q9UBQ7 [extracellular] → glycolate [mitochondria] + NADP+ [mitochondria]
   Genes: GRHPR

33. (arm)
   glyoxalate + H2O + NAD+ → pmet_HMR_8780  (cytosol)
   Genes: LDHB or UEVLD or LDHC or LDHAL6A or LDHD or LDHAL6B

34. (No1)
   4.6296e-06 prot_P07195 [extracellular] + pmet_HMR_8780 [cytosol] → 2 H+ [cytosol] + NADH [cytosol] + oxalate [cytosol]
   Genes: LDHB

35. (No2)
   4.6296e-06 prot_Q8IX04 [extracellular] + pmet_HMR_8780 [cytosol] → 2 H+ [cytosol] + NADH [cytosol] + oxalate [cytosol]
   Genes: UEVLD

36. (No3)
   4.6296e-06 prot_P07864 [extracellular] + pmet_HMR_8780 [cytosol] → 2 H+ [cytosol] + NADH [cytosol] + oxalate [cytosol]
   Genes: LDHC

37. (No4)
   4.6296e-06 prot_Q6ZMR3 [extracellular] + pmet_HMR_8780 [cytosol] → 2 H+ [cytosol] + NADH [cytosol] + oxalate [cytosol]
   Genes: LDHAL6A

38. (No5)
   1.8519e-07 prot_Q86WU2 [extracellular] + pmet_HMR_8780 [cytosol] → 2 H+ [cytosol] + NADH [cytosol] + oxalate [cytosol]
   Genes: LDHD

39. (No6)
   4.6296e-06 prot_Q9BYZ2 [extracellular] + pmet_HMR_8780 [cytosol] → 2 H+ [cytosol] + NADH [cytosol] + oxalate [cytosol]
   Genes: LDHAL6B

40. (No1)
   H+ [cytosol] + hydroxypyruvate [cytosol] + NADH [cytosol] + 4.2735e-06 prot_Q9UBQ7 [extracellular] → glycerate [cytosol] + NAD+ [cytosol]
   Genes: GRHPR

41. Hydroxypyruvate Reductase (NADH) (arm)
   3 H+ + 2 hydroxypyruvate + NADH → pmet_HPYRR2x  (cytosol)
   Genes: (LDHB and LDHA) or LDHB or LDHA or LDHC or LDHAL6A or LDHD or LDHAL6B

42. Hydroxypyruvate Reductase (NADH) (No1)
   1.0415e-06 prot_P07195 [extracellular] + 1.0415e-06 prot_P00338 [extracellular] + pmet_HPYRR2x [cytosol] → NAD+ [cytosol] + 2 (S)-Glycerate [cytosol]
   Genes: LDHB and LDHA

43. Hydroxypyruvate Reductase (NADH) (No2)
   1.0415e-06 prot_P07195 [extracellular] + pmet_HPYRR2x [cytosol] → NAD+ [cytosol] + 2 (S)-Glycerate [cytosol]
   Genes: LDHB

44. Hydroxypyruvate Reductase (NADH) (No3)
   1.0415e-06 prot_P00338 [extracellular] + pmet_HPYRR2x [cytosol] → NAD+ [cytosol] + 2 (S)-Glycerate [cytosol]
   Genes: LDHA

45. Hydroxypyruvate Reductase (NADH) (No4)
   1.0415e-06 prot_P07864 [extracellular] + pmet_HPYRR2x [cytosol] → NAD+ [cytosol] + 2 (S)-Glycerate [cytosol]
   Genes: LDHC

46. Hydroxypyruvate Reductase (NADH) (No5)
   1.0415e-06 prot_Q6ZMR3 [extracellular] + pmet_HPYRR2x [cytosol] → NAD+ [cytosol] + 2 (S)-Glycerate [cytosol]
   Genes: LDHAL6A

47. Hydroxypyruvate Reductase (NADH) (No6)
   1.8519e-07 prot_Q86WU2 [extracellular] + pmet_HPYRR2x [cytosol] → NAD+ [cytosol] + 2 (S)-Glycerate [cytosol]
   Genes: LDHD

48. Hydroxypyruvate Reductase (NADH) (No7)
   1.0415e-06 prot_Q9BYZ2 [extracellular] + pmet_HPYRR2x [cytosol] → NAD+ [cytosol] + 2 (S)-Glycerate [cytosol]
   Genes: LDHAL6B

49. (arm)
   isocitrate + NADP+ → pmet_HMR_0710  (cytosol)
   Genes: IDH1 or IDH2

50. (No1)
   pmet_HMR_0710 [cytosol] + 4.7646e-06 prot_O75874 [extracellular] → AKG [cytosol] + CO2 [cytosol] + NADPH [cytosol]
   Genes: IDH1

51. (No2)
   pmet_HMR_0710 [cytosol] + 4.7646e-06 prot_P48735 [extracellular] → AKG [cytosol] + CO2 [cytosol] + NADPH [cytosol]
   Genes: IDH2

52. (arm)
   acetoacetate + succinyl-CoA → pmet_HMR_3787  (mitochondria)
   Genes: OXCT1 or OXCT2

53. (No1)
   pmet_HMR_3787 [mitochondria] + 2.8258e-06 prot_P55809 [extracellular] → acetoacetyl-CoA [mitochondria] + succinate [mitochondria]
   Genes: OXCT1

54. (arm)
   CoA + GTP + succinate → pmet_HMR_4147  (mitochondria)
   Genes: (SUCLG1 and SUCLG2) or (SUCLA2 and SUCLG1)

55. (No1)
   1.6947e-05 prot_P53597 [extracellular] + 1.6947e-05 prot_Q96I99 [extracellular] + pmet_HMR_4147 [mitochondria] → GDP [mitochondria] + Pi [mitochondria] + succinyl-CoA [mitochondria]
   Genes: SUCLG1 and SUCLG2

56. (arm)
   ADP + Pi + succinyl-CoA → pmet_HMR_4152  (mitochondria)
   Genes: (SUCLG1 and SUCLG2) or (SUCLA2 and SUCLG1)

57. (No1)
   1.6947e-05 prot_P53597 [extracellular] + 1.6947e-05 prot_Q96I99 [extracellular] + pmet_HMR_4152 [mitochondria] → ATP [mitochondria] + CoA [mitochondria] + succinate [mitochondria]
   Genes: SUCLG1 and SUCLG2

58. (reversible) (arm)
   ATP + CoA + succinate → pmet_HMR_4152_REV  (mitochondria)
   Genes: (SUCLG1 and SUCLG2) or (SUCLA2 and SUCLG1)

59. (reversible) (No1)
   1.6947e-05 prot_P53597 [extracellular] + 1.6947e-05 prot_Q96I99 [extracellular] + pmet_HMR_4152_REV [mitochondria] → ADP [mitochondria] + Pi [mitochondria] + succinyl-CoA [mitochondria]
   Genes: SUCLG1 and SUCLG2

60. (reversible) (arm)
   GDP + Pi + succinyl-CoA → pmet_HMR_4147_REV  (mitochondria)
   Genes: (SUCLG1 and SUCLG2) or (SUCLA2 and SUCLG1)

61. (reversible) (No1)
   1.6947e-05 prot_P53597 [extracellular] + 1.6947e-05 prot_Q96I99 [extracellular] + pmet_HMR_4147_REV [mitochondria] → CoA [mitochondria] + GTP [mitochondria] + succinate [mitochondria]
   Genes: SUCLG1 and SUCLG2

62. (reversible) (No1)
   succinate [mitochondria] + ubiquinone [mitochondria] + 1.6633e-06 prot_O14521 [extracellular] + 1.6633e-06 prot_P21912 [extracellular] + 1.6633e-06 prot_P31040 [extracellular] + 1.6633e-06 prot_Q99643 [extracellular] → fumarate [mitochondria] + ubiquinol [mitochondria]
   Genes: SDHA and SDHB and SDHC and SDHD

63. (No1)
   fumarate [mitochondria] + H2O [mitochondria] + 1.3603e-06 prot_P07954 [extracellular] → malate [mitochondria]
   Genes: FH

64. (reversible) (No1)
   malate [mitochondria] + NAD+ [mitochondria] + 1.1111e-06 prot_P40926 [extracellular] → H+ [mitochondria] + NADH [mitochondria] + OAA [mitochondria]
   Genes: MDH2

65. (No1)
   H+ [mitochondria] + NADH [mitochondria] + OAA [mitochondria] + 3.5251e-08 prot_P40926 [extracellular] → malate [mitochondria] + NAD+ [mitochondria]
   Genes: MDH2

66. (reversible) (No1)
   malate [mitochondria] + 5.144e-07 prot_P07954 [extracellular] → fumarate [mitochondria] + H2O [mitochondria]
   Genes: FH

67. (No1)
   fumarate [mitochondria] + ubiquinol [mitochondria] + 3.4897e-06 prot_O14521 [extracellular] + 3.4897e-06 prot_P21912 [extracellular] + 3.4897e-06 prot_P31040 [extracellular] + 3.4897e-06 prot_Q99643 [extracellular] → succinate [mitochondria] + ubiquinone [mitochondria]
   Genes: SDHA and SDHB and SDHC and SDHD

68. (reversible) (No1)
   FAD [mitochondria] + succinate [mitochondria] + 1.6633e-06 prot_O14521 [extracellular] + 1.6633e-06 prot_P21912 [extracellular] + 1.6633e-06 prot_P31040 [extracellular] + 1.6633e-06 prot_Q99643 [extracellular] → FADH2 [mitochondria] + fumarate [mitochondria]
   Genes: SDHA and SDHB and SDHC and SDHD

69. (No1)
   FADH2 [mitochondria] + fumarate [mitochondria] + 3.4897e-06 prot_O14521 [extracellular] + 3.4897e-06 prot_P21912 [extracellular] + 3.4897e-06 prot_P31040 [extracellular] + 3.4897e-06 prot_Q99643 [extracellular] → FAD [mitochondria] + succinate [mitochondria]
   Genes: SDHA and SDHB and SDHC and SDHD

70. (reversible) (No1)
   acetyl-CoA [mitochondria] + H2O [mitochondria] + OAA [mitochondria] + 1.6633e-06 prot_O75390 [extracellular] → citrate [mitochondria] + CoA [mitochondria] + H+ [mitochondria]
   Genes: CS

71. (No1)
   citrate [mitochondria] + CoA [mitochondria] + H+ [mitochondria] + 1.6633e-06 prot_O75390 [extracellular] → acetyl-CoA [mitochondria] + H2O [mitochondria] + OAA [mitochondria]
   Genes: CS

72. (arm)
   citrate → pmet_HMR_4456  (mitochondria)
   Genes: ACO2 or ACO1

73. (No1)
   pmet_HMR_4456 [mitochondria] + 5.2411e-05 prot_Q99798 [extracellular] → isocitrate [mitochondria]
   Genes: ACO2

74. (arm)
   isocitrate + NAD+ → pmet_HMR_3957  (mitochondria)
   Genes: IDH3G or IDH3B or IDH3A

75. (No1)
   pmet_HMR_3957 [mitochondria] + 9.2593e-06 prot_P51553 [extracellular] → AKG [mitochondria] + CO2 [mitochondria] + NADH [mitochondria]
   Genes: IDH3G

76. (arm)
   AKG + H+ + thiamin-PP → pmet_HMR_4209  (mitochondria)
   Genes: OGDH or DHTKD1 or OGDHL

77. (No1)
   0.00020281 prot_Q02218 [extracellular] + pmet_HMR_4209 [mitochondria] → 3-carboxy-1-hydroxypropyl-ThPP [mitochondria] + CO2 [mitochondria]
   Genes: OGDH

78. (arm)
   3-carboxy-1-hydroxypropyl-ThPP + lipoamide → pmet_HMR_6413  (mitochondria)
   Genes: OGDH or DHTKD1 or OGDHL

79. (No1)
   0.00020281 prot_Q02218 [extracellular] + pmet_HMR_6413 [mitochondria] → S-succinyldihydrolipoamide [mitochondria] + thiamin-PP [mitochondria]
   Genes: OGDH

80. (No1)
   CoA [mitochondria] + S-succinyldihydrolipoamide [mitochondria] + 9.4162e-06 prot_P36957 [extracellular] → dihydrolipoamide [mitochondria] + succinyl-CoA [mitochondria]
   Genes: DLST

81. (reversible) (No1)
   dihydrolipoamide [mitochondria] + succinyl-CoA [mitochondria] + 0.00042215 prot_P36957 [extracellular] → CoA [mitochondria] + S-succinyldihydrolipoamide [mitochondria]
   Genes: DLST

82. (No2)
   0.00020281 prot_Q96HY7 [extracellular] + pmet_HMR_6413 [mitochondria] → S-succinyldihydrolipoamide [mitochondria] + thiamin-PP [mitochondria]
   Genes: DHTKD1

83. (No3)
   3.9739e-06 prot_Q9ULD0 [extracellular] + pmet_HMR_6413 [mitochondria] → S-succinyldihydrolipoamide [mitochondria] + thiamin-PP [mitochondria]
   Genes: OGDHL

84. (No2)
   0.00020281 prot_Q96HY7 [extracellular] + pmet_HMR_4209 [mitochondria] → 3-carboxy-1-hydroxypropyl-ThPP [mitochondria] + CO2 [mitochondria]
   Genes: DHTKD1

85. (No3)
   3.9739e-06 prot_Q9ULD0 [extracellular] + pmet_HMR_4209 [mitochondria] → 3-carboxy-1-hydroxypropyl-ThPP [mitochondria] + CO2 [mitochondria]
   Genes: OGDHL

86. (arm)
   AKG + CoA + NAD+ → pmet_HMR_5297  (mitochondria)
   Genes: DLD or OGDH or PDHX or DLST or DHTKD1 or OGDHL

87. (No1)
   4.8393e-07 prot_P09622 [extracellular] + pmet_HMR_5297 [mitochondria] → CO2 [mitochondria] + NADH [mitochondria] + succinyl-CoA [mitochondria]
   Genes: DLD

88. (No2)
   0.00020281 prot_Q02218 [extracellular] + pmet_HMR_5297 [mitochondria] → CO2 [mitochondria] + NADH [mitochondria] + succinyl-CoA [mitochondria]
   Genes: OGDH

89. (No3)
   4.8393e-07 prot_O00330 [extracellular] + pmet_HMR_5297 [mitochondria] → CO2 [mitochondria] + NADH [mitochondria] + succinyl-CoA [mitochondria]
   Genes: PDHX

90. (No4)
   9.4162e-06 prot_P36957 [extracellular] + pmet_HMR_5297 [mitochondria] → CO2 [mitochondria] + NADH [mitochondria] + succinyl-CoA [mitochondria]
   Genes: DLST

91. (No5)
   0.00020281 prot_Q96HY7 [extracellular] + pmet_HMR_5297 [mitochondria] → CO2 [mitochondria] + NADH [mitochondria] + succinyl-CoA [mitochondria]
   Genes: DHTKD1

92. (No6)
   3.9739e-06 prot_Q9ULD0 [extracellular] + pmet_HMR_5297 [mitochondria] → CO2 [mitochondria] + NADH [mitochondria] + succinyl-CoA [mitochondria]
   Genes: OGDHL

93. (arm)
   AKG + H+ + lipoamide → pmet_HMR_6411  (mitochondria)
   Genes: OGDH or DHTKD1 or OGDHL

94. (No1)
   0.00020281 prot_Q02218 [extracellular] + pmet_HMR_6411 [mitochondria] → CO2 [mitochondria] + S-succinyldihydrolipoamide [mitochondria]
   Genes: OGDH

95. (No2)
   0.00020281 prot_Q96HY7 [extracellular] + pmet_HMR_6411 [mitochondria] → CO2 [mitochondria] + S-succinyldihydrolipoamide [mitochondria]
   Genes: DHTKD1

96. (No3)
   3.9739e-06 prot_Q9ULD0 [extracellular] + pmet_HMR_6411 [mitochondria] → CO2 [mitochondria] + S-succinyldihydrolipoamide [mitochondria]
   Genes: OGDHL

97. (No2)
   pmet_HMR_3957 [mitochondria] + 9.2593e-06 prot_O43837 [extracellular] → AKG [mitochondria] + CO2 [mitochondria] + NADH [mitochondria]
   Genes: IDH3B

98. (No3)
   pmet_HMR_3957 [mitochondria] + 9.2593e-06 prot_P50213 [extracellular] → AKG [mitochondria] + CO2 [mitochondria] + NADH [mitochondria]
   Genes: IDH3A

99. (arm)
   isocitrate + NADP+ → pmet_HMR_3958  (mitochondria)
   Genes: IDH1 or IDH2

100. (No1)
   4.7646e-06 prot_O75874 [extracellular] + pmet_HMR_3958 [mitochondria] → AKG [mitochondria] + CO2 [mitochondria] + NADPH [mitochondria]
   Genes: IDH1

101. (No2)
   4.7646e-06 prot_P48735 [extracellular] + pmet_HMR_3958 [mitochondria] → AKG [mitochondria] + CO2 [mitochondria] + NADPH [mitochondria]
   Genes: IDH2

102. (reversible) (arm)
   isocitrate → pmet_HMR_4456_REV  (mitochondria)
   Genes: ACO2 or ACO1

103. (reversible) (No1)
   0.00025253 prot_Q99798 [extracellular] + pmet_HMR_4456_REV [mitochondria] → citrate [mitochondria]
   Genes: ACO2

104. (No1)
   citrate [mitochondria] + 1.7253e-06 prot_Q8N0X4 [extracellular] → acetate [mitochondria] + OAA [mitochondria]
   Genes: CLYBL

105. (reversible) (arm)
   citrate → pmet_HMR_4458_REV  (mitochondria)
   Genes: ACO2 or ACO1

106. (reversible) (No1)
   5.2411e-05 prot_Q99798 [extracellular] + pmet_HMR_4458_REV [mitochondria] → cis-aconitate [mitochondria] + H2O [mitochondria]
   Genes: ACO2

107. (arm)
   cis-aconitate + H2O → pmet_HMR_4458  (mitochondria)
   Genes: ACO2 or ACO1

108. (No1)
   8.4175e-05 prot_Q99798 [extracellular] + pmet_HMR_4458 [mitochondria] → citrate [mitochondria]
   Genes: ACO2

109. (No2)
   8.4175e-05 prot_P21399 [extracellular] + pmet_HMR_4458 [mitochondria] → citrate [mitochondria]
   Genes: ACO1

110. (arm)
   cis-aconitate + H2O → pmet_HMR_4589  (mitochondria)
   Genes: ACO2 or ACO1

111. (No1)
   8.4175e-05 prot_Q99798 [extracellular] + pmet_HMR_4589 [mitochondria] → isocitrate [mitochondria]
   Genes: ACO2

112. (reversible) (arm)
   isocitrate + NADP+ → pmet_HMR_4586_REV  (mitochondria)
   Genes: IDH1 or IDH2

113. (reversible) (No1)
   4.7646e-06 prot_O75874 [extracellular] + pmet_HMR_4586_REV [mitochondria] → H+ [mitochondria] + NADPH [mitochondria] + oxalosuccinate [mitochondria]
   Genes: IDH1

114. (arm)
   H+ + oxalosuccinate → pmet_HMR_4112  (mitochondria)
   Genes: IDH1 or IDH2

115. (No1)
   4.7646e-06 prot_O75874 [extracellular] + pmet_HMR_4112 [mitochondria] → AKG [mitochondria] + CO2 [mitochondria]
   Genes: IDH1

116. (No2)
   4.7646e-06 prot_P48735 [extracellular] + pmet_HMR_4112 [mitochondria] → AKG [mitochondria] + CO2 [mitochondria]
   Genes: IDH2

117. (arm)
   H+ + NADPH + oxalosuccinate → pmet_HMR_4586  (mitochondria)
   Genes: IDH1 or IDH2

118. (No1)
   4.7646e-06 prot_O75874 [extracellular] + pmet_HMR_4586 [mitochondria] → isocitrate [mitochondria] + NADP+ [mitochondria]
   Genes: IDH1

119. (reversible) (arm)
   isocitrate + NAD+ → pmet_HMR_4588_REV  (mitochondria)
   Genes: IDH1 or IDH2

120. (reversible) (No1)
   4.7646e-06 prot_O75874 [extracellular] + pmet_HMR_4588_REV [mitochondria] → H+ [mitochondria] + NADH [mitochondria] + oxalosuccinate [mitochondria]
   Genes: IDH1

121. (arm)
   H+ + NADH + oxalosuccinate → pmet_HMR_4588  (mitochondria)
   Genes: IDH1 or IDH2

122. (No1)
   4.7646e-06 prot_O75874 [extracellular] + pmet_HMR_4588 [mitochondria] → isocitrate [mitochondria] + NAD+ [mitochondria]
   Genes: IDH1

123. (reversible) (arm)
   isocitrate → pmet_HMR_4589_REV  (mitochondria)
   Genes: ACO2 or ACO1

124. (reversible) (No1)
   0.00025253 prot_Q99798 [extracellular] + pmet_HMR_4589_REV [mitochondria] → cis-aconitate [mitochondria] + H2O [mitochondria]
   Genes: ACO2

125. (reversible) (No2)
   0.00025253 prot_P21399 [extracellular] + pmet_HMR_4589_REV [mitochondria] → cis-aconitate [mitochondria] + H2O [mitochondria]
   Genes: ACO1

126. (No2)
   4.7646e-06 prot_P48735 [extracellular] + pmet_HMR_4588 [mitochondria] → isocitrate [mitochondria] + NAD+ [mitochondria]
   Genes: IDH2

127. (reversible) (No2)
   4.7646e-06 prot_P48735 [extracellular] + pmet_HMR_4588_REV [mitochondria] → H+ [mitochondria] + NADH [mitochondria] + oxalosuccinate [mitochondria]
   Genes: IDH2

128. (No2)
   4.7646e-06 prot_P48735 [extracellular] + pmet_HMR_4586 [mitochondria] → isocitrate [mitochondria] + NADP+ [mitochondria]
   Genes: IDH2

129. (reversible) (No2)
   4.7646e-06 prot_P48735 [extracellular] + pmet_HMR_4586_REV [mitochondria] → H+ [mitochondria] + NADPH [mitochondria] + oxalosuccinate [mitochondria]
   Genes: IDH2

130. (No2)
   8.4175e-05 prot_P21399 [extracellular] + pmet_HMR_4589 [mitochondria] → isocitrate [mitochondria]
   Genes: ACO1

131. (reversible) (No2)
   5.2411e-05 prot_P21399 [extracellular] + pmet_HMR_4458_REV [mitochondria] → cis-aconitate [mitochondria] + H2O [mitochondria]
   Genes: ACO1

132. (reversible) (No2)
   0.00025253 prot_P21399 [extracellular] + pmet_HMR_4456_REV [mitochondria] → citrate [mitochondria]
   Genes: ACO1

133. (No2)
   5.2411e-05 prot_P21399 [extracellular] + pmet_HMR_4456 [mitochondria] → isocitrate [mitochondria]
   Genes: ACO1

134. (reversible) (No2)
   1.382e-06 prot_P53597 [extracellular] + 1.382e-06 prot_Q9P2R7 [extracellular] + pmet_HMR_4147_REV [mitochondria] → CoA [mitochondria] + GTP [mitochondria] + succinate [mitochondria]
   Genes: SUCLA2 and SUCLG1

135. (reversible) (No2)
   3.9179e-06 prot_P53597 [extracellular] + 3.9179e-06 prot_Q9P2R7 [extracellular] + pmet_HMR_4152_REV [mitochondria] → ADP [mitochondria] + Pi [mitochondria] + succinyl-CoA [mitochondria]
   Genes: SUCLA2 and SUCLG1

136. (No2)
   1.382e-06 prot_P53597 [extracellular] + 1.382e-06 prot_Q9P2R7 [extracellular] + pmet_HMR_4152 [mitochondria] → ATP [mitochondria] + CoA [mitochondria] + succinate [mitochondria]
   Genes: SUCLA2 and SUCLG1

137. (No2)
   3.9179e-06 prot_P53597 [extracellular] + 3.9179e-06 prot_Q9P2R7 [extracellular] + pmet_HMR_4147 [mitochondria] → GDP [mitochondria] + Pi [mitochondria] + succinyl-CoA [mitochondria]
   Genes: SUCLA2 and SUCLG1

138. (No2)
   pmet_HMR_3787 [mitochondria] + 2.8258e-06 prot_Q9BYC2 [extracellular] → acetoacetyl-CoA [mitochondria] + succinate [mitochondria]
   Genes: OXCT2

139. (arm)
   H+ + oxalosuccinate → pmet_HMR_4111  (cytosol)
   Genes: IDH1 or IDH2

140. (No1)
   4.7646e-06 prot_O75874 [extracellular] + pmet_HMR_4111 [cytosol] → AKG [cytosol] + CO2 [cytosol]
   Genes: IDH1

141. (No2)
   4.7646e-06 prot_P48735 [extracellular] + pmet_HMR_4111 [cytosol] → AKG [cytosol] + CO2 [cytosol]
   Genes: IDH2

142. (arm)
   H+ + oxalosuccinate → pmet_HMR_4113  (peroxisome)
   Genes: IDH1 or IDH2

143. (No1)
   4.7646e-06 prot_O75874 [extracellular] + pmet_HMR_4113 [peroxisome] → AKG [peroxisome] + CO2 [peroxisome]
   Genes: IDH1

144. (No2)
   4.7646e-06 prot_P48735 [extracellular] + pmet_HMR_4113 [peroxisome] → AKG [peroxisome] + CO2 [peroxisome]
   Genes: IDH2

145. (arm)
   H+ + NADH + OAA → pmet_HMR_4139  (cytosol)
   Genes: MDH1 or MDH1B

146. (No1)
   3.5251e-08 prot_P40925 [extracellular] + pmet_HMR_4139 [cytosol] → malate [cytosol] + NAD+ [cytosol]
   Genes: MDH1

147. (reversible) (arm)
   malate + NAD+ → pmet_HMR_4139_REV  (cytosol)
   Genes: MDH1 or MDH1B

148. (reversible) (No1)
   1.1111e-06 prot_P40925 [extracellular] + pmet_HMR_4139_REV [cytosol] → H+ [cytosol] + NADH [cytosol] + OAA [cytosol]
   Genes: MDH1

149. (reversible) (No2)
   1.5288e-07 prot_Q5I0G3 [extracellular] + pmet_HMR_4139_REV [cytosol] → H+ [cytosol] + NADH [cytosol] + OAA [cytosol]
   Genes: MDH1B

150. (reversible) (No1)
   malate [cytosol] + 5.144e-07 prot_P07954 [extracellular] → fumarate [cytosol] + H2O [cytosol]
   Genes: FH

151. (No1)
   fumarate [cytosol] + H2O [cytosol] + 1.3603e-06 prot_P07954 [extracellular] → malate [cytosol]
   Genes: FH

152. (No2)
   5.4466e-07 prot_Q5I0G3 [extracellular] + pmet_HMR_4139 [cytosol] → malate [cytosol] + NAD+ [cytosol]
   Genes: MDH1B

153. (No1)
   ATP [cytosol] + citrate [cytosol] + CoA [cytosol] + 1.7361e-05 prot_P53396 [extracellular] → acetyl-CoA [cytosol] + ADP [cytosol] + OAA [cytosol] + Pi [cytosol]
   Genes: ACLY

154. (arm)
   citrate → pmet_HMR_4454  (cytosol)
   Genes: ACO1 or IREB2

155. (No1)
   pmet_HMR_4454 [cytosol] + 5.2411e-05 prot_P21399 [extracellular] → isocitrate [cytosol]
   Genes: ACO1

156. (reversible) (arm)
   isocitrate → pmet_HMR_4454_REV  (cytosol)
   Genes: ACO1 or IREB2

157. (reversible) (No1)
   0.00025253 prot_P21399 [extracellular] + pmet_HMR_4454_REV [cytosol] → citrate [cytosol]
   Genes: ACO1

158. Citrate Lyase (No1)
   citrate [cytosol] + 1.7253e-06 prot_Q8N0X4 [extracellular] → acetate [cytosol] + OAA [cytosol]
   Genes: CLYBL

159. (reversible) (No2)
   0.00025253 prot_P48200 [extracellular] + pmet_HMR_4454_REV [cytosol] → citrate [cytosol]
   Genes: IREB2

160. (reversible) (arm)
   isocitrate + NADP+ → pmet_HMR_4585_REV  (cytosol)
   Genes: IDH1 or IDH2

161. (reversible) (No1)
   4.7646e-06 prot_O75874 [extracellular] + pmet_HMR_4585_REV [cytosol] → H+ [cytosol] + NADPH [cytosol] + oxalosuccinate [cytosol]
   Genes: IDH1

162. (arm)
   H+ + NADPH + oxalosuccinate → pmet_HMR_4585  (cytosol)
   Genes: IDH1 or IDH2

163. (No1)
   4.7646e-06 prot_O75874 [extracellular] + pmet_HMR_4585 [cytosol] → isocitrate [cytosol] + NADP+ [cytosol]
   Genes: IDH1

164. (No2)
   4.7646e-06 prot_P48735 [extracellular] + pmet_HMR_4585 [cytosol] → isocitrate [cytosol] + NADP+ [cytosol]
   Genes: IDH2

165. (reversible) (No2)
   4.7646e-06 prot_P48735 [extracellular] + pmet_HMR_4585_REV [cytosol] → H+ [cytosol] + NADPH [cytosol] + oxalosuccinate [cytosol]
   Genes: IDH2

166. (No2)
   pmet_HMR_4454 [cytosol] + 5.2411e-05 prot_P48200 [extracellular] → isocitrate [cytosol]
   Genes: IREB2

167. (arm)
   H+ + NADPH + oxalosuccinate → pmet_HMR_4587  (peroxisome)
   Genes: IDH1 or IDH2

168. (No1)
   4.7646e-06 prot_O75874 [extracellular] + pmet_HMR_4587 [peroxisome] → isocitrate [peroxisome] + NADP+ [peroxisome]
   Genes: IDH1

169. (reversible) (arm)
   isocitrate + NADP+ → pmet_HMR_4587_REV  (peroxisome)
   Genes: IDH1 or IDH2

170. (reversible) (No1)
   4.7646e-06 prot_O75874 [extracellular] + pmet_HMR_4587_REV [peroxisome] → H+ [peroxisome] + NADPH [peroxisome] + oxalosuccinate [peroxisome]
   Genes: IDH1

171. (reversible) (No2)
   4.7646e-06 prot_P48735 [extracellular] + pmet_HMR_4587_REV [peroxisome] → H+ [peroxisome] + NADPH [peroxisome] + oxalosuccinate [peroxisome]
   Genes: IDH2

172. (No2)
   4.7646e-06 prot_P48735 [extracellular] + pmet_HMR_4587 [peroxisome] → isocitrate [peroxisome] + NADP+ [peroxisome]
   Genes: IDH2

Genes: IDH1, IDH2, OXCT1, OXCT2, IDH3G, IDH3B, IDH3A, MDH1, MDH1B, MDH2, CS, SUCLG1, SUCLG2, SUCLA2, ACLY, OGDH, DHTKD1, OGDHL, FH, ACO1, IREB2, ACO2, GRHPR, SDHA, SDHB, SDHC, SDHD, CLYBL, DLD, PDHX, DLST, HAO1, HAO2, KHK, ALDOC, ALDOB, ALDOA, LOC112694756, ALDH3B1, ALDH3A2, ALDH3A1, ALDH3B2, ALDH9A1, ALDH7A1, ALDH1A3, ALDH2, ALDH1B1, LDHB, UEVLD, LDHC, LDHAL6A, LDHD, LDHAL6B, LDHA